# Microbial metabolism in diverse environments - Shewanella baltica OS155 (part 1 of 2)
KEGG pathway sbl01120
Organism: Shewanella baltica OS155 (Prokaryotes > Bacteria > other Gammaproteobacteria > Shewanella)
Projected from a reference pathway through KEGG orthologs, so not all of it need apply to this organism.
Class: Pathway map

Pentose phosphate pathway (Pentose phosphate cycle) (module M00004, complete in this genome)
1) beta-D-Glucose 6-phosphate <=> D-Glucono-1,5-lactone 6-phosphate. beta-D-Glucose 6-phosphate + NADP+ <=> D-Glucono-1,5-lactone 6-phosphate + NADPH + H+ (R02736, EC 1.1.1.363, 1.1.1.49). Catalysed by glucose-6-phosphate 1-dehydrogenase: Sbal_2241, Sbal_4527. Alternatively: beta-D-Glucose 6-phosphate + NAD+ <=> D-Glucono-1,5-lactone 6-phosphate + NADH + H+ (R10907, EC 1.1.1.363). Catalysed by glucose-6-phosphate 1-dehydrogenase: Sbal_2241, Sbal_4527.
2) D-Glucono-1,5-lactone 6-phosphate <=> 6-Phospho-D-gluconate. D-Glucono-1,5-lactone 6-phosphate + H2O <=> 6-Phospho-D-gluconate (R02035, EC 3.1.1.31). Catalysed by 6-phosphogluconolactonase: Sbal_2240, Sbal_4526.
3) 6-Phospho-D-gluconate <=> D-Ribulose 5-phosphate. 6-Phospho-D-gluconate + NADP+ <=> D-Ribulose 5-phosphate + CO2 + NADPH + H+ (R01528, EC 1.1.1.44). Catalysed by 6-phosphogluconate dehydrogenase: Sbal_2824. Alternatively: 6-Phospho-D-gluconate + NAD+ <=> D-Ribulose 5-phosphate + CO2 + NADH + H+ (R10221, EC 1.1.1.343). Catalysed by 6-phosphogluconate dehydrogenase: Sbal_2824.
4) D-Ribulose 5-phosphate <=> D-Xylulose 5-phosphate (R01529, EC 5.1.3.1). Catalysed by ribulose-phosphate 3-epimerase: Sbal_4107.
5) From the product of step 3: D-Ribulose 5-phosphate <=> D-Ribose 5-phosphate. D-Ribose 5-phosphate <=> D-Ribulose 5-phosphate (R01056, EC 5.3.1.6). Catalysed by ribose 5-phosphate isomerase A: Sbal_3293.
6) D-Ribose 5-phosphate + D-Xylulose 5-phosphate <=> Sedoheptulose 7-phosphate + D-Glyceraldehyde 3-phosphate. Sedoheptulose 7-phosphate + D-Glyceraldehyde 3-phosphate <=> D-Ribose 5-phosphate + D-Xylulose 5-phosphate (R01641, EC 2.2.1.1). Catalysed by transketolase: Sbal_0827.
7) Sedoheptulose 7-phosphate + D-Glyceraldehyde 3-phosphate <=> D-Erythrose 4-phosphate + D-Fructose 6-phosphate (R08575, EC 2.2.1.2). Catalysed by transaldolase: Sbal_1044.
8) D-Erythrose 4-phosphate + D-Xylulose 5-phosphate <=> D-Fructose 6-phosphate + D-Glyceraldehyde 3-phosphate. D-Fructose 6-phosphate + D-Glyceraldehyde 3-phosphate <=> D-Erythrose 4-phosphate + D-Xylulose 5-phosphate (R01067, EC 2.2.1.1). Catalysed by transketolase: Sbal_0827.
9) D-Fructose 6-phosphate <=> alpha-D-Glucose 6-phosphate. alpha-D-Glucose 6-phosphate <=> D-Fructose 6-phosphate (R13199, EC 5.3.1.9). Catalysed by glucose-6-phosphate isomerase: Sbal_1043.
10) alpha-D-Glucose 6-phosphate <=> beta-D-Glucose 6-phosphate (R02739, EC 5.1.3.15, 5.3.1.9). Catalysed by glucose-6-phosphate 1-epimerase: Sbal_1725; glucose-6-phosphate isomerase: Sbal_1043.

Methylcitrate cycle (module M00982, complete in this genome)
1) Oxaloacetate + Propanoyl-CoA <=> 2-Methylcitrate. 2-Methylcitrate + CoA <=> Propanoyl-CoA + Oxaloacetate + H2O (R00931, EC 2.3.3.5). Catalysed by 2-methylcitrate synthase: Sbal_4048.
2) 2-Methylcitrate <=> 2-Methyl-trans-aconitate. 2-Methylcitrate <=> 2-Methyl-trans-aconitate + H2O (R11263, EC 4.2.1.117). Catalysed by 2-methylcitrate dehydratase (2-methyl-trans-aconitate forming): Sbal_4049.
3) 2-Methyl-trans-aconitate <=> (Z)-But-2-ene-1,2,3-tricarboxylate (R11264, EC 5.3.3.-). Catalysed by 2-methylaconitate isomerase: Sbal_4050.
4) (Z)-But-2-ene-1,2,3-tricarboxylate <=> (2S,3R)-3-Hydroxybutane-1,2,3-tricarboxylate. (2S,3R)-3-Hydroxybutane-1,2,3-tricarboxylate <=> (Z)-But-2-ene-1,2,3-tricarboxylate + H2O (R04425, EC 4.2.1.99). Catalysed by aconitate hydratase 2 / 2-methylisocitrate dehydratase: Sbal_3905.
5) (2S,3R)-3-Hydroxybutane-1,2,3-tricarboxylate <=> Succinate. (2S,3R)-3-Hydroxybutane-1,2,3-tricarboxylate <=> Pyruvate + Succinate (R00409, EC 4.1.3.30). Catalysed by isocitrate/methylisocitrate lyase: Sbal_1317; methylisocitrate lyase: Sbal_4047.
6) Succinate <=> Fumarate. Quinone + Succinate <=> Hydroquinone + Fumarate (R02164, EC 1.3.5.1). Catalysed by succinate dehydrogenase flavoprotein subunit: Sbal_3750, Sbal_3935; succinate dehydrogenase flavoprotein subunit: Sbal_2517; succinate dehydrogenase iron-sulfur subunit: Sbal_2516; succinate dehydrogenase cytochrome b subunit: Sbal_2519; succinate dehydrogenase membrane anchor subunit: Sbal_2518; succinate dehydrogenase iron-sulfur subunit: Sbal_3751, Sbal_3934; succinate dehydrogenase subunit C: Sbal_3749, Sbal_3936, Sbal_3937.
7) Fumarate <=> (S)-Malate. (S)-Malate <=> Fumarate + H2O (R01082, EC 4.2.1.2). Catalysed by fumarate hydratase, class I: Sbal_1918; fumarate hydratase, class II: Sbal_3801.
8) (S)-Malate <=> Oxaloacetate. (S)-Malate + NAD+ <=> Oxaloacetate + NADH + H+ (R00342, EC 1.1.1.37). Catalysed by malate dehydrogenase: Sbal_0609.

Entner-Doudoroff pathway, glucose-6P => glyceraldehyde-3P + pyruvate (module M00008, complete in this genome)
1) beta-D-Glucose 6-phosphate <=> D-Glucono-1,5-lactone 6-phosphate. Reaction R02736 (Sbal_2241, Sbal_4527), as in step 1 of module M00004.
2) D-Glucono-1,5-lactone 6-phosphate <=> 6-Phospho-D-gluconate. Reaction R02035 (Sbal_2240, Sbal_4526), as in step 2 of module M00004.
3) 6-Phospho-D-gluconate <=> 2-Dehydro-3-deoxy-6-phospho-D-gluconate. 6-Phospho-D-gluconate <=> 2-Dehydro-3-deoxy-6-phospho-D-gluconate + H2O (R02036, EC 4.2.1.12). Catalysed by phosphogluconate dehydratase: Sbal_2239, Sbal_4525.
4) 2-Dehydro-3-deoxy-6-phospho-D-gluconate <=> D-Glyceraldehyde 3-phosphate + Pyruvate (R05605, EC 4.1.2.14). Catalysed by 2-dehydro-3-deoxyphosphogluconate aldolase / (4S)-4-hydroxy-2-oxoglutarate aldolase: Sbal_2238, Sbal_4524.

Assimilatory sulfate reduction, sulfate => H2S (module M00176, complete in this genome)
1) Sulfate <=> Adenylyl sulfate. ATP + Sulfate <=> Diphosphate + Adenylyl sulfate (R00529, EC 2.7.7.4). Catalysed by sulfate adenylyltransferase subunit 1: Sbal_3407; sulfate adenylyltransferase subunit 2: Sbal_3408.
2) Adenylyl sulfate <=> 3'-Phosphoadenylyl sulfate. ATP + Adenylyl sulfate <=> ADP + 3'-Phosphoadenylyl sulfate (R00509, EC 2.7.1.25). Catalysed by adenylylsulfate kinase: Sbal_3405.
3) 3'-Phosphoadenylyl sulfate <=> Sulfite. Thioredoxin + 3'-Phosphoadenylyl sulfate <=> Thioredoxin disulfide + Sulfite + Adenosine 3',5'-bisphosphate (R02021, EC 1.8.4.8). Catalysed by phosphoadenosine phosphosulfate reductase: Sbal_3414.
4) Sulfite <=> Hydrogen sulfide. Hydrogen sulfide + 3 NADP+ + 3 H2O <=> Sulfite + 3 NADPH + 3 H+ (R00858, EC 1.8.1.2). Catalysed by sulfite reductase (NADPH) flavoprotein alpha-component: Sbal_3416; sulfite reductase (NADPH) hemoprotein beta-component: Sbal_3415.

Phosphate acetyltransferase-acetate kinase pathway, acetyl-CoA => acetate (module M00579, complete in this genome)
1) Acetyl-CoA <=> Acetyl phosphate. Acetyl-CoA + Orthophosphate <=> CoA + Acetyl phosphate (R00230, EC 2.3.1.8). Catalysed by phosphate acetyltransferase: Sbal_2675.
2) Acetyl phosphate <=> Acetate. ATP + Acetate <=> ADP + Acetyl phosphate (R00315, EC 2.7.2.1). Catalysed by acetate kinase: Sbal_2674.

Reductive pentose phosphate cycle (Calvin cycle) (module M00165, partly present)
1) CO2 + D-Ribulose 1,5-bisphosphate <=> 3-Phospho-D-glycerate. Reaction R00024. No gene is listed for this step.
2) 3-Phospho-D-glycerate <=> 3-Phospho-D-glyceroyl phosphate. ATP + 3-Phospho-D-glycerate <=> ADP + 3-Phospho-D-glyceroyl phosphate (R01512, EC 2.7.2.3). Catalysed by phosphoglycerate kinase: Sbal_0829.
3) 3-Phospho-D-glyceroyl phosphate <=> D-Glyceraldehyde 3-phosphate. D-Glyceraldehyde 3-phosphate + Orthophosphate + NAD+ <=> 3-Phospho-D-glyceroyl phosphate + NADH + H+ (R01061, EC 1.2.1.12). Catalysed by glyceraldehyde 3-phosphate dehydrogenase (phosphorylating): Sbal_2216, Sbal_2218, Sbal_4502, Sbal_4504.
4) D-Glyceraldehyde 3-phosphate <=> Glycerone phosphate (R01015, EC 5.3.1.1). Catalysed by triosephosphate isomerase (TIM): Sbal_3243.
5) D-Glyceraldehyde 3-phosphate + Glycerone phosphate <=> D-Fructose 1,6-bisphosphate. D-Fructose 1,6-bisphosphate <=> Glycerone phosphate + D-Glyceraldehyde 3-phosphate (R01068, EC 4.1.2.13). Catalysed by fructose-bisphosphate aldolase, class II: Sbal_0830.
6) D-Fructose 1,6-bisphosphate <=> D-Fructose 6-phosphate. D-Fructose 1,6-bisphosphate + H2O <=> D-Fructose 6-phosphate + Orthophosphate (R00762, EC 3.1.3.11). Catalysed by fructose-1,6-bisphosphatase I: Sbal_0784.
7) D-Fructose 6-phosphate + D-Glyceraldehyde 3-phosphate <=> D-Erythrose 4-phosphate + D-Xylulose 5-phosphate. Reaction R01067 (Sbal_0827), as in step 8 of module M00004.
8) D-Erythrose 4-phosphate + Glycerone phosphate <=> Sedoheptulose 1,7-bisphosphate. Sedoheptulose 1,7-bisphosphate <=> Glycerone phosphate + D-Erythrose 4-phosphate (R01829, EC 4.1.2.13). Catalysed by fructose-bisphosphate aldolase, class II: Sbal_0830.
9) From the product of step 7: D-Erythrose 4-phosphate + D-Fructose 6-phosphate <=> Sedoheptulose 7-phosphate + D-Glyceraldehyde 3-phosphate. Reaction R08575 (Sbal_1044), as in step 7 of module M00004.
10) From the product of step 8: Sedoheptulose 1,7-bisphosphate <=> Sedoheptulose 7-phosphate. Reaction R01845. No gene is listed for this step.
11) Sedoheptulose 7-phosphate + D-Glyceraldehyde 3-phosphate <=> D-Ribose 5-phosphate + D-Xylulose 5-phosphate. Reaction R01641 (Sbal_0827), as in step 6 of module M00004.
12) D-Ribose 5-phosphate <=> D-Ribulose 5-phosphate. Reaction R01056 (Sbal_3293), as in step 5 of module M00004.
13) From the product of step 11: D-Xylulose 5-phosphate <=> D-Ribulose 5-phosphate. Reaction R01529 (Sbal_4107), as in step 4 of module M00004.
14) D-Ribulose 5-phosphate <=> D-Ribulose 1,5-bisphosphate. ATP + D-Ribulose 5-phosphate <=> ADP + D-Ribulose 1,5-bisphosphate (R01523, EC 2.7.1.19). Catalysed by phosphoribulokinase: Sbal_3486.

Reductive citrate cycle (Arnon-Buchanan cycle) (module M00173, partly present)
1) Acetyl-CoA <=> Pyruvate. Reaction R01196 or R10866. No gene is listed for this step.
2) Pyruvate <=> Phosphoenolpyruvate. ATP + Pyruvate + H2O <=> AMP + Phosphoenolpyruvate + Orthophosphate (R00199, EC 2.7.9.2). Catalysed by pyruvate, water dikinase: Sbal_2488.
3) Phosphoenolpyruvate <=> Oxaloacetate. Orthophosphate + Oxaloacetate <=> H2O + Phosphoenolpyruvate + CO2 (R00345, EC 4.1.1.31). Catalysed by phosphoenolpyruvate carboxylase: Sbal_4125.
4) Oxaloacetate <=> (S)-Malate. Reaction R00342 (Sbal_0609), as in step 8 of module M00982.
5) (S)-Malate <=> Fumarate. Reaction R01082 (Sbal_1918, Sbal_3801), as in step 7 of module M00982.
6) Fumarate <=> Succinate. Reaction R02164 (Sbal_3750, Sbal_3935, Sbal_2517, Sbal_2516, Sbal_2519, Sbal_2518, Sbal_3751, Sbal_3934, Sbal_3749, Sbal_3936, Sbal_3937), as in step 6 of module M00982.
7) Succinate <=> Succinyl-CoA. ATP + Succinate + CoA <=> ADP + Orthophosphate + Succinyl-CoA (R00405, EC 6.2.1.5). Catalysed by succinyl-CoA synthetase alpha subunit: Sbal_2512; succinyl-CoA synthetase beta subunit: Sbal_2513.
8) Succinyl-CoA <=> 2-Oxoglutarate. Reaction R01197. No gene is listed for this step.
9) 2-Oxoglutarate <=> Isocitrate. Isocitrate + NADP+ <=> 2-Oxoglutarate + CO2 + NADPH + H+ (R00267, EC 1.1.1.42). Catalysed by isocitrate dehydrogenase: Sbal_2475.
10) Isocitrate <=> cis-Aconitate. Isocitrate <=> cis-Aconitate + H2O (R01900, EC 4.2.1.3). Catalysed by aconitate hydratase 2 / 2-methylisocitrate dehydratase: Sbal_3905.
11) cis-Aconitate <=> Citrate. Citrate <=> cis-Aconitate + H2O (R01325, EC 4.2.1.3). Catalysed by aconitate hydratase 2 / 2-methylisocitrate dehydratase: Sbal_3905.
12) Citrate <=> (3S)-Citryl-CoA. Reaction R01322. No gene is listed for this step.
13) (3S)-Citryl-CoA <=> Oxaloacetate + Acetyl-CoA. Reaction R00354. No gene is listed for this step.

Formaldehyde assimilation, serine pathway (module M00346, partly present)
1) Glycine <=> L-Serine. 5,10-Methylenetetrahydrofolate + Glycine + H2O <=> Tetrahydrofolate + L-Serine (R00945, EC 2.1.2.1). Catalysed by glycine hydroxymethyltransferase: Sbal_3162.
2) L-Serine <=> Hydroxypyruvate. L-Serine + Glyoxylate <=> Hydroxypyruvate + Glycine (R00588, EC 2.6.1.45). Catalysed by alanine-glyoxylate transaminase / serine-glyoxylate transaminase / serine-pyruvate transaminase: Sbal_4027.
3) Hydroxypyruvate <=> D-Glycerate. D-Glycerate + NAD+ <=> Hydroxypyruvate + NADH + H+ (R01388, EC 1.1.1.29). Catalysed by glycerate dehydrogenase: Sbal_0985.
4) D-Glycerate <=> 2-Phospho-D-glycerate. D-Glycerate + ATP <=> 2-Phospho-D-glycerate + ADP (R08572, EC 2.7.1.165). Catalysed by glycerate 2-kinase: Sbal_1575.
5) 2-Phospho-D-glycerate <=> Phosphoenolpyruvate. 2-Phospho-D-glycerate <=> Phosphoenolpyruvate + H2O (R00658, EC 4.2.1.11). Catalysed by enolase 1/2/3: Sbal_3127.
6) Phosphoenolpyruvate <=> Oxaloacetate. Reaction R00345 (Sbal_4125), as in step 3 of module M00173.
7) Oxaloacetate <=> (S)-Malate. Reaction R00342 (Sbal_0609), as in step 8 of module M00982.
8) (S)-Malate <=> L-Malyl-CoA. Reaction R01256. No gene is listed for this step.
9) L-Malyl-CoA <=> Glyoxylate. Reaction R00473. No gene is listed for this step.
10) Glyoxylate <=> Glycine. Reaction R00588 (Sbal_4027), as in step 2 of module M00346.

Dissimilatory nitrate reduction, nitrate => ammonia (module M00530, partly present)
1) Nitrate => Nitrite. Nitrite + Acceptor + H2O <=> Nitrate + Reduced acceptor (R00798, EC 1.7.99.-). Catalysed by nitrate reductase (cytochrome): Sbal_1910, Sbal_3511; nitrate reductase (cytochrome), electron transfer subunit: Sbal_1911, Sbal_3512. Alternatively: 2 Ferrocytochrome + Nitrate <=> 2 Ferricytochrome + Nitrite + H2O (R03071, EC 1.9.6.1). Catalysed by nitrate reductase (cytochrome): Sbal_1910, Sbal_3511.
2) Nitrite <=> Ammonia. Ammonia + 2 H2O + 6 Ferricytochrome c <=> Nitrite + 6 Ferrocytochrome c + 6 H+ (R05712, EC 1.7.2.2). Catalysed by nitrite reductase (cytochrome c-552): Sbal_0794.

Further reactions
  Acetyl-CoA <=> Malonyl-CoA. ATP + Acetyl-CoA + HCO3- <=> ADP + Orthophosphate + Malonyl-CoA (R00742, EC 6.4.1.2). Catalysed by acetyl-CoA carboxylase biotin carboxyl carrier protein: Sbal_0469.
  3-Hydroxypropionyl-CoA <=> Propenoyl-CoA. 3-Hydroxypropionyl-CoA <=> Propenoyl-CoA + H2O (R03045, EC 4.2.1.17). Catalysed by 3-hydroxyacyl-CoA dehydrogenase / enoyl-CoA hydratase / 3-hydroxybutyryl-CoA epimerase: Sbal_2760; 3-hydroxyacyl-CoA dehydrogenase / enoyl-CoA hydratase / 3-hydroxybutyryl-CoA epimerase / enoyl-CoA isomerase: Sbal_0021.
  Propenoyl-CoA <=> Propanoyl-CoA. Propanoyl-CoA + NADP+ <=> Propenoyl-CoA + NADPH + H+ (R00919, EC 1.3.1.-). Catalysed by acrylyl-CoA reductase (NADPH): Sbal_0250.
  Crotonoyl-CoA <=> (S)-3-Hydroxybutanoyl-CoA. (S)-3-Hydroxybutanoyl-CoA <=> Crotonoyl-CoA + H2O (R03026, EC 4.2.1.17). Catalysed by 3-hydroxyacyl-CoA dehydrogenase / enoyl-CoA hydratase / 3-hydroxybutyryl-CoA epimerase: Sbal_2760; 3-hydroxyacyl-CoA dehydrogenase / enoyl-CoA hydratase / 3-hydroxybutyryl-CoA epimerase / enoyl-CoA isomerase: Sbal_0021.
  (S)-3-Hydroxybutanoyl-CoA <=> Acetoacetyl-CoA. (S)-3-Hydroxybutanoyl-CoA + NAD+ <=> Acetoacetyl-CoA + NADH + H+ (R01975, EC 1.1.1.35). Catalysed by 3-hydroxyacyl-CoA dehydrogenase / enoyl-CoA hydratase / 3-hydroxybutyryl-CoA epimerase: Sbal_2760; 3-hydroxyacyl-CoA dehydrogenase / enoyl-CoA hydratase / 3-hydroxybutyryl-CoA epimerase / enoyl-CoA isomerase: Sbal_0021.
  Acetoacetyl-CoA <=> Acetyl-CoA. 2 Acetyl-CoA <=> CoA + Acetoacetyl-CoA (R00238, EC 2.3.1.16, 2.3.1.9). Catalysed by acetyl-CoA C-acetyltransferase: Sbal_1495; acetyl-CoA acyltransferase: Sbal_0020, Sbal_2761.
  Acetaldehyde <=> Acetyl-CoA. Acetaldehyde + CoA + NAD+ <=> Acetyl-CoA + NADH + H+ (R00228, EC 1.2.1.10). Catalysed by acetaldehyde dehydrogenase / alcohol dehydrogenase: Sbal_1922.
  Oxaloacetate + Acetyl-CoA <=> Citrate. Citrate + CoA <=> Acetyl-CoA + H2O + Oxaloacetate (R00351, EC 2.3.3.1, 2.3.3.5). Catalysed by citrate synthase: Sbal_2520; 2-methylcitrate synthase: Sbal_4048.
  Isocitrate <=> Oxalosuccinate. Isocitrate + NADP+ <=> Oxalosuccinate + NADPH + H+ (R01899, EC 1.1.1.42). Catalysed by isocitrate dehydrogenase: Sbal_2475.
  Oxalosuccinate <=> 2-Oxoglutarate. Oxalosuccinate <=> 2-Oxoglutarate + CO2 (R00268, EC 1.1.1.42). Catalysed by isocitrate dehydrogenase: Sbal_2475.
  2-Oxoglutarate <=> L-Glutamate. L-Glutamate + NADP+ + H2O <=> 2-Oxoglutarate + Ammonia + NADPH + H+ (R00248, EC 1.4.1.13). Catalysed by glutamate synthase (NADPH) large chain: Sbal_1178; glutamate synthase (NADPH) small chain: Sbal_1177.
  5-Aminopentanoate <=> 5-Oxopentanoate. 5-Aminopentanoate + 2-Oxoglutarate <=> 5-Oxopentanoate + L-Glutamate (R02274, EC 2.6.1.48). Catalysed by 4-aminobutyrate aminotransferase / (S)-3-amino-2-methylpropionate transaminase / 5-aminovalerate transaminase: Sbal_1114.
  5-Oxopentanoate <=> Glutarate. 5-Oxopentanoate + NAD+ + H2O <=> Glutarate + NADH + H+ (R02401, EC 1.2.1.20). Catalysed by succinate-semialdehyde dehydrogenase / glutarate-semialdehyde dehydrogenase: Sbal_1113, Sbal_3357.
  5-Carboxy-2-pentenoyl-CoA <=> (3S)-3-Hydroxyadipyl-CoA. 5-Carboxy-2-pentenoyl-CoA + H2O <=> (3S)-3-Hydroxyadipyl-CoA (R06942, EC 4.2.1.17). Catalysed by 3-hydroxyacyl-CoA dehydrogenase / enoyl-CoA hydratase / 3-hydroxybutyryl-CoA epimerase: Sbal_2760; 3-hydroxyacyl-CoA dehydrogenase / enoyl-CoA hydratase / 3-hydroxybutyryl-CoA epimerase / enoyl-CoA isomerase: Sbal_0021.
  (3S)-3-Hydroxyadipyl-CoA <=> 3-Oxoadipyl-CoA. (3S)-3-Hydroxyadipyl-CoA + NAD+ <=> 3-Oxoadipyl-CoA + NADH + H+ (R06941, EC 1.1.1.35). Catalysed by 3-hydroxyacyl-CoA dehydrogenase / enoyl-CoA hydratase / 3-hydroxybutyryl-CoA epimerase: Sbal_2760; 3-hydroxyacyl-CoA dehydrogenase / enoyl-CoA hydratase / 3-hydroxybutyryl-CoA epimerase / enoyl-CoA isomerase: Sbal_0021.
  3-Oxoadipyl-CoA <=> Succinyl-CoA. Succinyl-CoA + Acetyl-CoA <=> CoA + 3-Oxoadipyl-CoA (R00829, EC 2.3.1.16). Catalysed by acetyl-CoA acyltransferase: Sbal_0020, Sbal_2761.
  Acetate <=> Acetyl-CoA. ATP + Acetate + CoA <=> AMP + Diphosphate + Acetyl-CoA (R00235, EC 6.2.1.1). Catalysed by acetyl-CoA synthetase: Sbal_1752.
  Formate + Tetrahydrofolate <=> 10-Formyltetrahydrofolate. Tetrahydrofolate + Formate + ATP <=> ADP + Orthophosphate + 10-Formyltetrahydrofolate (R00943, EC 6.3.4.3). Catalysed by formate--tetrahydrofolate ligase: Sbal_0520.
  10-Formyltetrahydrofolate <=> 5,10-Methenyltetrahydrofolate. 5,10-Methenyltetrahydrofolate + H2O <=> 10-Formyltetrahydrofolate + H+ (R01655, EC 3.5.4.9). Catalysed by methylenetetrahydrofolate dehydrogenase (NADP+) / methenyltetrahydrofolate cyclohydrolase: Sbal_1602.
  5,10-Methenyltetrahydrofolate <=> 5,10-Methylenetetrahydrofolate. 5,10-Methylenetetrahydrofolate + NADP+ <=> 5,10-Methenyltetrahydrofolate + NADPH (R01220, EC 1.5.1.5). Catalysed by methylenetetrahydrofolate dehydrogenase (NADP+) / methenyltetrahydrofolate cyclohydrolase: Sbal_1602.
  5,10-Methylenetetrahydrofolate <=> 5-Methyltetrahydrofolate. 5-Methyltetrahydrofolate + NAD+ <=> 5,10-Methylenetetrahydrofolate + NADH + H+ (R07168, EC 1.5.1.54). Catalysed by methylenetetrahydrofolate reductase (NADH): Sbal_3774.
  (2R)-3-Sulfolactate <=> 3-Sulfopyruvate. (2R)-3-Sulfolactate + NAD+ <=> 3-Sulfopyruvate + NADH + H+ (R07136, EC 1.1.1.37). Catalysed by malate dehydrogenase: Sbal_0609.
  L-Aspartate <=> 4-Phospho-L-aspartate. ATP + L-Aspartate <=> ADP + 4-Phospho-L-aspartate (R00480, EC 2.7.2.4). Catalysed by aspartate kinase: Sbal_0788, Sbal_3114; bifunctional aspartokinase / homoserine dehydrogenase 1: Sbal_1227; bifunctional aspartokinase / homoserine dehydrogenase 2: Sbal_3775.
  4-Phospho-L-aspartate <=> L-Aspartate 4-semialdehyde. L-Aspartate 4-semialdehyde + Orthophosphate + NADP+ <=> 4-Phospho-L-aspartate + NADPH + H+ (R02291, EC 1.2.1.11). Catalysed by aspartate-semialdehyde dehydrogenase: Sbal_2744.
  S,S-Dimethyl-beta-propiothetin <=> Dimethyl sulfide + Acrylic acid (R02574, EC 4.4.1.3). Catalysed by dimethylpropiothetin dethiomethylase: Sbal_0256.
  3-Oxopropanoate <=> Acetyl-CoA. 3-Oxopropanoate + CoA + NAD+ <=> Acetyl-CoA + CO2 + NADH + H+ (R00705, EC 1.2.1.18, 1.2.1.27). Catalysed by malonate-semialdehyde dehydrogenase (acetylating) / methylmalonate-semialdehyde dehydrogenase: Sbal_1091, Sbal_1496.
  3-Oxopropanoate <=> Acetyl-CoA. 3-Oxopropanoate + CoA + NADP+ <=> Acetyl-CoA + CO2 + NADPH + H+ (R00706, EC 1.2.1.18). Catalysed by malonate-semialdehyde dehydrogenase (acetylating) / methylmalonate-semialdehyde dehydrogenase: Sbal_1091, Sbal_1496.
  Oxaloacetate <=> Phosphoenolpyruvate. ATP + Oxaloacetate <=> ADP + Phosphoenolpyruvate + CO2 (R00341, EC 4.1.1.49). Catalysed by phosphoenolpyruvate carboxykinase (ATP): Sbal_4210.
  (S)-Malate <=> Pyruvate + CO2. (S)-Malate + NADP+ <=> Pyruvate + CO2 + NADPH + H+ (R00216, EC 1.1.1.40). Catalysed by malate dehydrogenase (oxaloacetate-decarboxylating)(NADP+): Sbal_3841.
  3-(Methylthio)propanoyl-CoA <=> 3-(Methylthio)acryloyl-CoA. 3-(Methylthio)propanoyl-CoA + Acceptor <=> 3-(Methylthio)acryloyl-CoA + Reduced acceptor (R11130, EC 1.3.99.41). Catalysed by 3-(methylsulfanyl)propanoyl-CoA dehydrogenase: Sbal_1726, Sbal_2077.
  Acetaldehyde <=> Acetate. Acetaldehyde + NADP+ + H2O <=> Acetate + NADPH + H+ (R00711, EC 1.2.1.-). Catalysed by aldehyde dehydrogenase: Sbal_0248.
  Glycolate <=> Glyoxylate. Glycolate + NAD+ <=> Glyoxylate + NADH + H+ (R00717, EC 1.1.1.29). Catalysed by glycerate dehydrogenase: Sbal_0985.
  Succinate <=> Fumarate. Succinate + 2 Ferricytochrome c <=> Fumarate + 2 Ferrocytochrome c (R13137, EC 1.3.2.4). Catalysed by fumarate reductase (cytochrome): Sbal_0859.
  Fumarate + Acetoacetate <=> 4-Fumarylacetoacetate. Acetoacetate + Fumarate <=> 4-Fumarylacetoacetate + H2O (R01364, EC 3.7.1.2). Catalysed by fumarylacetoacetate (FAA) hydrolase: Sbal_1487.
  (S)-Malate <=> Glyoxylate. (S)-Malate + CoA <=> Acetyl-CoA + H2O + Glyoxylate (R00472, EC 2.3.3.9). Catalysed by malate synthase: Sbal_1316.
  Pyruvate <=> Phosphoenolpyruvate. ATP + Pyruvate <=> ADP + Phosphoenolpyruvate (R00200, EC 2.7.1.40). Catalysed by pyruvate kinase: Sbal_2243, Sbal_4529.
  Pyruvate <=> Acetyl-CoA. Pyruvate + CoA + NAD+ <=> Acetyl-CoA + CO2 + NADH + H+ (R00209, EC 1.2.1.104). Catalysed by pyruvate dehydrogenase E1 component: Sbal_3913; dihydrolipoyl dehydrogenase: Sbal_3911; pyruvate dehydrogenase E2 component (dihydrolipoyllysine-residue acetyltransferase): Sbal_3912.
  Pyruvate <=> Acetyl-CoA. Acetyl-CoA + Formate <=> CoA + Pyruvate (R00212, EC 2.3.1.54). Catalysed by formate C-acetyltransferase: Sbal_2671.
  Succinate semialdehyde <=> Succinate. Succinate semialdehyde + NAD+ + H2O <=> Succinate + NADH + H+ (R00713, EC 1.2.1.16). Catalysed by succinate-semialdehyde dehydrogenase / glutarate-semialdehyde dehydrogenase: Sbal_1113, Sbal_3357.
  Succinate semialdehyde <=> Succinate. Succinate semialdehyde + NADP+ + H2O <=> Succinate + NADPH + H+ (R00714, EC 1.2.1.16, 1.2.1.79). Catalysed by succinate-semialdehyde dehydrogenase / glutarate-semialdehyde dehydrogenase: Sbal_1113, Sbal_3357.
  L-Glutamate <=> L-Glutamine. 2 L-Glutamate + NADP+ <=> L-Glutamine + 2-Oxoglutarate + NADPH + H+ (R00114, EC 1.4.1.13). Catalysed by glutamate synthase (NADPH) large chain: Sbal_1178; glutamate synthase (NADPH) small chain: Sbal_1177.
  L-Glutamate <=> 2-Oxoglutarate. L-Glutamate + NAD+ + H2O <=> 2-Oxoglutarate + Ammonia + NADH + H+ (R00243, EC 1.4.1.2). Catalysed by glutamate dehydrogenase: Sbal_2440.
